One subsystem of Lactobacillus plantarum strain Lp1610 (Tjmoutinho/Lactobacillus), a genome-scale metabolic model of Lactiplantibacillus plantarum: 8 reactions and 9 genes.
The model file names no subsystems; reactions are grouped by the subsystem or pathway that their identifiers have in BiGG, VMH, KEGG or MetaCyc, so a group may be only a fragment of its pathway.

1. Nicotinamide amidohydrolase, EC 3.5.1.19, 3.5.1.4
   H2O + Nicotinamide -> NH3 + Niacin  (cytosol)
   Genes: 1590_._180_._peg_._751

2. Nicotinate D-ribonucleotide:diphosphate phosphoribosyltransferase, EC 2.4.2.11
   PPi + Nicotinate ribonucleotide <-> PRPP + Niacin  (cytosol)
   Genes: 1590_._180_._peg_._2660 or 1590_._180_._peg_._2851

3. Nicotinate-nucleotide:pyrophosphate phosphoribosyltransferase (carboxylating), EC 2.4.2.19
   H+ + PRPP + Quinolinate -> CO2 + PPi + Nicotinate ribonucleotide  (cytosol)
   Genes: 1590_._180_._peg_._2796

4. ATP:nicotinamide-nucleotide adenylyltransferase, EC 2.7.7.1, 2.7.7.18
   ATP + Nicotinate ribonucleotide <-> PPi + Deamido-NAD  (cytosol)
   Genes: 1590_._180_._peg_._71 or 1590_._180_._peg_._71

5. deamido-NAD+:ammonia ligase (AMP-forming), EC 6.3.1.5, 6.3.5.1
   ATP + NH3 + Deamido-NAD -> NAD + PPi + AMP + 2 H+  (cytosol)
   Genes: 1590_._180_._peg_._2852

6. ATP:N-ribosylnicotinamide 5'-phosphotransferase, EC 2.7.1.22
   ATP + N-Ribosylnicotinamide <-> ADP + H+ + Nicotinamide ribonucleotide  (cytosol)
   Genes: 1590_._180_._peg_._2545 or 1590_._180_._peg_._506

7. ATP:nicotinamide-nucleotide adenylyltransferase, EC 2.7.7.1, 2.7.7.18
   ATP + Nicotinamide ribonucleotide <-> NAD + PPi  (cytosol)
   Genes: 1590_._180_._peg_._71

8. ATP:NAD+ 2'-phosphotransferase, EC 2.7.1.23
   ATP + NAD <-> NADP + ADP + H+  (cytosol)
   Genes: 1590_._180_._peg_._1042

Genes: 1590_._180_._peg_._2796, 1590_._180_._peg_._751, 1590_._180_._peg_._71, 1590_._180_._peg_._2660, 1590_._180_._peg_._2851, 1590_._180_._peg_._2545, 1590_._180_._peg_._506, 1590_._180_._peg_._1042, 1590_._180_._peg_._2852

Subsystem: Nicotinate and nicotinamide metabolism